RNA polymerase - Lysinibacillus sp. CD3-6
KEGG pathway lyc03020
Organism: Lysinibacillus sp. CD3-6 (Prokaryotes > Bacteria > Bacilli > Lysinibacillus)
Derived from the reference map by orthology, which does not show that the pathway is active here.
Class: Genetic Information Processing > Transcription

Genes:
- rpoB (FH508_0023065): DNA-directed RNA polymerase subunit beta [K03043; EC 2.7.7.6]
- rpoC (FH508_0023060): DNA-directed RNA polymerase subunit beta' [K03046; EC 2.7.7.6]
- FH508_0022865: DNA-directed RNA polymerase subunit alpha [K03040; EC 2.7.7.6]
- rpoZ (FH508_0005180): DNA-directed RNA polymerase subunit omega [K03060; EC 2.7.7.6]
- rpoE (FH508_0002575): DNA-directed RNA polymerase subunit delta [K03048]
